Valine, leucine, and isoleucine metabolism in Homo sapiens
Subsystem of Generic genome-scale metabolic model of Homo sapiens (QuantitativeBiology/ai-hackathon-humangem), a genome-scale metabolic model of Homo sapiens. It holds 52 reactions and 57 genes.

1. methylmalonyl-CoA decarboxylase, EC 4.1.1.9
   H+ + methylmalonyl-CoA -> CO2 + propanoyl-CoA  (cytosol)
   Genes: MLYCD
   Evidence: PMID 12123667, 12955715
   Rhea 61340; KEGG R00923; MetaNetX MNXR191992

2. methylmalonyl-CoA decarboxylase, peroxisomal, EC 4.1.1.9
   H+ + methylmalonyl-CoA -> CO2 + propanoyl-CoA  (peroxisome)
   Genes: MLYCD
   Evidence: PMID 12123667, 12955715
   Rhea 61340; KEGG R00923; MetaNetX MNXR191992

3. L-Valine:2-oxoglutarate aminotransferase, EC 2.6.1.42
   AKG + valine -> 3-methyl-2-oxobutyrate + glutamate  (cytosol)
   Genes: BCAT1
   Rhea 24813; KEGG R01214; MetaNetX MNXR96230

4. Formation of 2-Hydroxy-Isovalerate, EC 1.1.1.27
   3-methyl-2-oxobutyrate + H+ + NADH <-> NAD+ + 2-Hydroxy-Isovalerate  (cytosol)
   Genes: LDHA or LDHB or LDHC or LDHAL6A
   Evidence: PMID 26014429, 26059096
   MetaNetX MNXR134092
   Note: https://www.springer.com/gp/book/9789400957800

5. (S)-3-Hydroxyisobutyryl-CoA hydro-lyase, EC 4.2.1.17
   H2O + methacrylyl-CoA -> 3-hydroxyisobutyryl-CoA  (mitochondria)
   Genes: ECHS1
   Evidence: PMID 10671535, 12467702
   Rhea 31175; KEGG R04224; MetaNetX MNXR198541

6. 3-Hydroxy-2-methylpropanoyl-CoA hydrolase, EC 3.1.2.4
   3-hydroxyisobutyryl-CoA + H2O -> 3-hydroxyisobutyrate + CoA + H+  (mitochondria)
   Genes: HIBCH
   Evidence: PMID 11580916, 8188708, 8824301
   Rhea 20888; KEGG R03352; MetaNetX MNXR198567

7. 3-Hydroxy-2-methylpropanoate:NAD+ oxidoreductase, EC 1.1.1.31, 1.1.1.35
   3-hydroxyisobutyrate + NAD+ -> 2-methyl-3-oxopropanoate + H+ + NADH  (mitochondria)
   Genes: HSD17B10 or HIBADH
   Evidence: PMID 10329704, 10989433, 16466957, 16794601, 6773478, 8313870, 8687463
   Rhea 17681; KEGG R02047; MetaNetX MNXR145203

8. (S)-Methylmalonate semialdehyde:NAD+ oxidoreductase, EC 1.2.1.3, 1.2.3.1
   2-methyl-3-oxopropanoate + H2O + NAD+ -> 2 H+ + methylmalonate + NADH  (mitochondria)
   Genes: ALDH3A2 or ALDH2 or ALDH1B1 or AOX1 or ALDH9A1 or ALDH7A1
   Evidence: PMID 10947204, 10989432, 1527093, 16683190, 8120000, 8155713, 8634152, 9787093
   Rhea 31043; KEGG R03869; MetaNetX MNXR105358, MNXR192678

9. (S)-methylmalonyl-CoA hydrolase, EC 3.1.2.17
   H2O + methylmalonyl-CoA <-> CoA + H+ + methylmalonate  (mitochondria)
   Evidence: PMID 3071714, 6885824
   Rhea 17345; KEGG R02764; MetaNetX MNXR191206

10. (S)-Methylmalonyl-CoA hydrolase, EC 3.1.2.17, 1.2.1.18
   CoA + H+ + methylmalonate -> (R)-methylmalonyl-CoA + H2O  (mitochondria)
   Genes: ALDH6A1
   Evidence: PMID 3071714, 6885824
   Rhea 17345; KEGG R02764; MetaNetX MNXR134362

11. (R)-Methylmalonyl-CoA CoA-carbonylmutase, EC 5.4.99.2
   (R)-methylmalonyl-CoA -> succinyl-CoA  (mitochondria)
   Genes: MMUT
   Evidence: PMID 2453061, 6124211, 9285782
   Rhea 22889, 22888; KEGG R00833; MetaNetX MNXR188435

12. aldehyde dehydrogenase (2-methyl-3-oxopropanoate), EC 1.2.1.18
   2-methyl-3-oxopropanoate + CoA + NAD+ -> (R)-methylmalonyl-CoA + H+ + NADH  (mitochondria)
   Genes: ALDH6A1
   Evidence: PMID 10989432, 2768248
   KEGG R03381; MetaNetX MNXR101668, MNXR108132

13. (S)-3-amino-2-methylpropionate transaminase (2-methyl-3-oxopropanoate), EC 2.6.1.22, 2.6.1.40
   2-methyl-3-oxopropanoate + glutamate <-> AKG + D-3-amino-isobutanoate  (mitochondria)
   Genes: AGXT2 or ABAT
   Evidence: PMID 5773299
   MetaNetX MNXR105346

14. L-Valine:2-oxoglutarate aminotransferase, EC 2.6.1.42
   AKG + valine -> 3-methyl-2-oxobutyrate + glutamate  (mitochondria)
   Genes: BCAT2
   Evidence: PMID 12234469, 12504794, 8938168, 9681479, 974100
   Rhea 24813; KEGG R01214; MetaNetX MNXR96230

15. branched chain keto acid dehydrogenase E1 (3-methyl-2-oxobutyrate), EC 1.2.4.4
   3-methyl-2-oxobutyrate + H+ + thiamin-PP -> CO2 + 2-(2-methyl-1-hydroxypropyl)thiamine diphosphate  (mitochondria)
   Genes: BCKDHA and BCKDHB
   Evidence: PMID 29752936
   KEGG R07599; MetaNetX MNXR145675

16. lipoamide to S-(2-methylpropanoyl)... conversion, EC 1.2.4.4
   lipoamide + 2-(2-methyl-1-hydroxypropyl)thiamine diphosphate -> S-(2-methylpropanoyl)-dihydrolipoamide + thiamin-PP  (mitochondria)
   Genes: BCKDHB and DBT and BCKDHA
   Evidence: PMID 11839747, 12387880, 15576032
   KEGG R07600; MetaNetX MNXR142260

17. dihydrolipoamide branched chain transacylase E2, EC 2.3.1.168
   CoA + S-(2-methylpropanoyl)-dihydrolipoamide <-> dihydrolipoamide + isobutyryl-CoA  (mitochondria)
   Genes: DBT
   Evidence: PMID 9665099, 2699399, 9665099, 2699399
   Rhea 18865; KEGG R02662; MetaNetX MNXR190202

18. branched chain keto acid dehydrogenase E1 (2-oxo-3-methylvalerate), EC 1.2.4.4
   2-oxo-3-methylvalerate + H+ + thiamin-PP -> CO2 + 2-(2-methyl-1-hydroxybutyl)thiamine diphosphate  (mitochondria)
   Genes: BCKDHA and BCKDHB
   Evidence: PMID 29752936
   KEGG R07603; MetaNetX MNXR145677

19. lipoamide to S-(2-methylbutanoyl)... conversion, EC 1.2.4.4
   lipoamide + 2-(2-methyl-1-hydroxybutyl)thiamine diphosphate -> S-(2-methylbutanoyl)-dihydrolipoamide + thiamin-PP  (mitochondria)
   Genes: BCKDHB and DBT and BCKDHA
   Evidence: PMID 11839747, 12387880, 15576032
   KEGG R04225; MetaNetX MNXR108745

20. dihydrolipoamide branched chain transacylase E2, EC 2.3.1.168
   CoA + S-(2-methylbutanoyl)-dihydrolipoamide -> 2-methylbutyryl-CoA + dihydrolipoamide  (mitochondria)
   Genes: DBT
   Evidence: PMID 1943690
   KEGG R03174; MetaNetX MNXR190920

21. branched chain keto acid dehydrogenase E1 (4-methyl-2-oxopentanoate), EC 1.2.4.4
   4-methyl-2-oxopentanoate + H+ + thiamin-PP -> CO2 + 2-(3-methyl-1-hydroxybutyl)thiamine diphosphate  (mitochondria)
   Genes: BCKDHA and BCKDHB
   Evidence: PMID 29752936
   KEGG R07601; MetaNetX MNXR145679

22. lipoamide to S-(3-methylbutanoyl)... conversion, EC 1.2.4.4
   lipoamide + 2-(3-methyl-1-hydroxybutyl)thiamine diphosphate -> S-(3-methylbutanoyl)-dihydrolipoamide + thiamin-PP  (mitochondria)
   Genes: BCKDHB and DBT and BCKDHA
   Evidence: PMID 11839747, 12387880, 15576032
   KEGG R07602

23. dihydrolipoamide branched chain transacylase E2, EC 2.3.1.168
   CoA + S-(3-methylbutanoyl)-dihydrolipoamide -> dihydrolipoamide + isovaleryl-CoA  (mitochondria)
   Genes: DBT
   Evidence: PMID 1943690
   KEGG R04097; MetaNetX MNXR190204

24. L-3-amino-isobutanoate:2-oxoglutarate aminotransferase, EC 2.6.1.22
   2-methyl-3-oxopropanoate + glutamate <-> AKG + L-3-amino-isobutanoate  (mitochondria)
   Genes: ABAT
   Rhea 13993; KEGG R04188; MetaNetX MNXR151409

25. L-Leucine:2-oxoglutarate aminotransferase, EC 2.6.1.42, 2.6.1.6
   AKG + leucine -> 4-methyl-2-oxopentanoate + glutamate  (mitochondria)
   Genes: BCAT2
   Evidence: PMID 12234469, 12504794, 8938168, 9681479, 974100
   Rhea 18321; KEGG R01090; MetaNetX MNXR192685

26. L-Leucine:2-oxoglutarate aminotransferase, EC 2.6.1.42
   AKG + isoleucine -> 2-oxo-3-methylvalerate + glutamate  (mitochondria)
   Genes: BCAT2
   Evidence: PMID 12234469, 12504794, 8938168, 9681479, 974100
   MetaNetX MNXR198611

27. 2-Methyl-3-oxopropanoate:NAD+ oxidoreductase (CoA-propanoylating), EC 1.2.1.27
   2-methyl-3-oxopropanoate + CoA + NAD+ -> CO2 + NADH + propanoyl-CoA  (mitochondria)
   Genes: ALDH6A1
   Evidence: PMID 10989432, 1527093, 2768248, 8120000
   Rhea 20804; KEGG R00922; MetaNetX MNXR188437

28. propanoyl-CoA:carbon-dioxide ligase (ADP-forming), EC 6.4.1.3
   ATP + HCO3- + propanoyl-CoA -> ADP + H+ + methylmalonyl-CoA + Pi  (mitochondria)
   Genes: PCCB and PCCA
   Evidence: PMID 2740237, 6765947
   Rhea 23721, 23720; KEGG R01859; MetaNetX MNXR188686

29. Methylmalonyl-CoA epimerase, EC 5.1.99.1
   methylmalonyl-CoA -> (R)-methylmalonyl-CoA  (mitochondria)
   Genes: MCEE
   Evidence: PMID 11481338, 2862845, 3071715, 13934211, 11481338
   Rhea 20555, 20553; KEGG R02765; MetaNetX MNXR101657

30. (S)-methylmalonyl-CoA carboxy-lyase (propanoyl-CoA-forming), EC 4.1.1.9
   H+ + methylmalonyl-CoA -> CO2 + propanoyl-CoA  (mitochondria)
   Genes: MLYCD
   Rhea 61340, 21396; KEGG R00923; MetaNetX MNXR191992

31. Propionyladenylate:CoA propionyltransferase, EC 6.2.1.1, 6.2.1.17
   AMP + H+ + propanoyl-CoA <-> CoA + propinol adenylate  (mitochondria)
   Genes: ACSS3 or ACSS2 or ACSS1
   Evidence: PMID 10843999, 1924964, 2009071, 2884217, 7341659
   KEGG R00926; MetaNetX MNXR189036

32. L-Leucine:2-oxoglutarate aminotransferase, EC 2.6.1.42
   AKG + isoleucine -> 2-oxo-3-methylvalerate + glutamate  (cytosol)
   Genes: BCAT1
   MetaNetX MNXR198611

33. Formation of 2-Hydroxy-3-Methyl-Valerate, EC 1.1.1.27
   2-oxo-3-methylvalerate + H+ + NADH <-> NAD+ + 2-Hydroxy-3-Methyl-Valerate  (cytosol)
   Genes: LDHA or LDHB or LDHC or LDHAL6A
   Evidence: PMID 26014429, 26059096
   MetaNetX MNXR153863
   Note: https://www.springer.com/gp/book/9789400957800

34. (S)-Methylmalonate semialdehyde:oxygen oxidoreductase, EC 1.2.3.1
   2-methyl-3-oxopropanoate + H2O + O2 -> H+ + H2O2 + methylmalonate  (cytosol)
   Genes: AOX1
   Evidence: PMID 11569919, 16143537
   KEGG R03871; MetaNetX MNXR105359, MNXR108490

35. (S)-Methylmalonate semialdehyde:NAD+ oxidoreductase, EC 1.2.1.3
   2-methyl-3-oxopropanoate + H2O + NAD+ -> 2 H+ + methylmalonate + NADH  (cytosol)
   Genes: ALDH3A2 or ALDH2 or ALDH1B1 or ALDH9A1 or ALDH7A1
   Evidence: PMID 10947204, 10989432, 1527093, 16683190, 8120000, 8155713, 8634152, 9787093
   Rhea 31043; KEGG R03869; MetaNetX MNXR105358, MNXR192678

36. L-Leucine:2-oxoglutarate aminotransferase, EC 2.6.1.42, 2.6.1.6
   AKG + leucine -> 4-methyl-2-oxopentanoate + glutamate  (cytosol)
   Genes: BCAT1
   Rhea 18321; KEGG R01090; MetaNetX MNXR192685

37. 4-methyl-2-oxopentanoate decarboxylation, EC 1.13.11.-
   4-methyl-2-oxopentanoate + O2 -> CO2 + 3-hydroxyisovaleric acid  (cytosol)
   Genes: ALOXE3 or ALOX12B
   Evidence: PMID 11027593, 11027593, 11027593, 11027593
   MetaNetX MNXR103504

38. 4-methyl-2-oxopentanoate reduction, EC 1.1.1.-
   4-methyl-2-oxopentanoate + H+ + NADH <-> alpha-hydroxyisocaproic acid + NAD+  (cytosol)
   Genes: DHRS2 or HTATIP2 or MDH1B or CBR4 or CTBP1 or BDH2 or HSD11B1L or SDR9C7 or SDR16C5 or SDR42E2 or SDR42E1 or WWOX or AKR1C1 or ADH5 or AKR1B10 or HSD17B11 or HSD17B8 or AKR1B15
   Evidence: PMID 6434570, 6688766
   Rhea 10052; MetaNetX MNXR191188

39. methylcrotonoyl-CoA carboxylase (2-methylglutaconic acid), EC 6.4.1.4
   2-methylglutaconic acid + CoA + H+ <-> 2-methylglutaconyl-CoA + H2O  (mitochondria)
   Genes: MCCC1 and MCCC2
   Evidence: PMID 7059658
   MetaNetX MNXR103681

40. methylcrotonoyl-CoA carboxylase (2-methylglutaconyl-CoA), EC 6.4.1.4
   2-methylglutaconyl-CoA + ADP + H+ + Pi <-> ATP + HCO3- + tiglyl-CoA  (mitochondria)
   Genes: MCCC1 and MCCC2
   Evidence: PMID 7059658
   MetaNetX MNXR103680

41. 3-Methylcrotonoyl-CoA:carbon-dioxide ligase (ADP-forming), EC 6.4.1.4
   3-methylcrotonyl-CoA + ATP + HCO3- -> 3-methylglutaconyl-CoA + ADP + H+ + Pi  (mitochondria)
   Genes: MCCC1 and MCCC2
   Evidence: PMID 11401427
   Rhea 13589; KEGG R04138; MetaNetX MNXR198832

42. AU RNA binding methylglutaconyl-CoA hydratase (3-methylglutaconyl-CoA), EC 4.2.1.18
   3-methylglutaconyl-CoA + H2O <-> HMG-CoA  (mitochondria)
   Genes: AUH
   Evidence: PMID 3071703
   Rhea 21536; KEGG R02085; MetaNetX MNXR198834

43. Formation of 3-Methyl-Glutaconate
   3-methylglutaconyl-CoA + H2O -> CoA + H+ + 3-Methyl-Glutaconate  (mitochondria)
   Evidence: PMID 7603789
   MetaNetX MNXR153970
   Note: ISBN:9789400957800

44. (2S,3S)-3-Hydroxy-2-methylbutanoyl-CoA hydro-liase, EC 4.2.1.17
   H2O + tiglyl-CoA -> (S)-3-hydroxy-2-methylbutyryl-CoA  (mitochondria)
   Genes: ECHS1
   Evidence: PMID 10671535, 12467702
   Rhea 31119; KEGG R04204; MetaNetX MNXR198620

45. (2S,3S)-3-hydroxy-2-methylbutanoyl-CoA:NAD+ oxidoreductase, EC 1.1.1.178, 1.1.1.35
   (S)-3-hydroxy-2-methylbutyryl-CoA + NAD+ <-> 2-methylacetoacetyl-CoA + H+ + NADH  (mitochondria)
   Genes: HSD17B10 or HADH
   Evidence: PMID 10329704, 7639524, 8687463
   Rhea 13281; KEGG R04203; MetaNetX MNXR188214

46. acetyl-CoA:propanoyl-CoA 2-C-acetyltransferase, EC 2.3.1.16
   2-methylacetoacetyl-CoA + CoA -> acetyl-CoA + propanoyl-CoA  (mitochondria)
   Genes: HADHA and HADHB and ACAA2
   Evidence: PMID 10064897, 1121274, 15043762, 2575092, 6378901, 7958339
   Rhea 30719; KEGG R00927; MetaNetX MNXR190496

47. Acetylation of Isoleucine
   acetyl-CoA + isoleucine -> CoA + H+ + Acetyl Isoleucine (Chemspider Id: 9964364)  (mitochondria)
   Evidence: PMID 24816252

48. Acetylation of Leucine
   acetyl-CoA + leucine -> CoA + H+ + N-Acetylleucine  (mitochondria)
   Evidence: PMID 24816252
   MetaNetX MNXR204112

49. Formation of 2-Methyl-3-Hydroxy-Butyrate
   (S)-3-hydroxy-2-methylbutyryl-CoA + H2O -> CoA + H+ + 2-Methyl-3-Hydroxy-Butyrate  (mitochondria)
   Evidence: PMID 10755375, 1861461, 8487503
   MetaNetX MNXR153884
   Note: ISBN:9789400957800

50. Formation of 3-Hydroxy-3-Methyl-Glutarate
   H2O + HMG-CoA -> CoA + H+ + 3-Hydroxy-3-Methyl-Glutarate  (cytosol)
   Evidence: PMID 11755680, 20470824
   Rhea 16305; KEGG R02083; MetaNetX MNXR132664
   Note: https://www.springer.com/gp/book/9789400957800

51. Formation of 3-Methyl-Glutarate
   H+ + NADPH + 3-Methyl-Glutaconate -> NADP+ + 3-Methyl-Glutarate  (cytosol)
   Evidence: PMID 20882351, 21050883
   MetaNetX MNXR153971
   Note: ISBN:9789400957800

52. Formation of 3-Hydroxy-Isovalerate
   H2O + 3-hydroxyisovaleryl-CoA -> CoA + H+ + 3-hydroxyisovaleric acid  (mitochondria)
   Evidence: PMID 4684367, 7116632
   MetaNetX MNXR153937
   Note: ISBN:9783642157196;https://www.springer.com/gp/book/9789400957800